A KEGG organism pathway
Organism: Chlamydia trachomatis L2b/Ams2 (Prokaryotes > Bacteria > Chlamydiota > Chlamydia)
Projected from a reference pathway through KEGG orthologs, so not all of it need apply to this organism.

[Reactions]
  D-Alanine => D-Alanyl-D-alanine. ATP + 2 D-Alanine <=> ADP + Orthophosphate + D-Alanyl-D-alanine (R01150, EC 6.3.2.4). Catalysed by D-alanine-D-alanine ligase: L2BAMS2_00810.
  D-Glutamate => UDP-N-acetylmuramoyl-L-alanyl-D-glutamate. ATP + UDP-N-acetylmuramoyl-L-alanine + D-Glutamate <=> ADP + Orthophosphate + UDP-N-acetylmuramoyl-L-alanyl-D-glutamate (R02783, EC 6.3.2.9). Catalysed by UDP-N-acetylmuramoylalanine--D-glutamate ligase: L2BAMS2_00806.
  LL-2,6-Diaminoheptanedioate <=> meso-2,6-Diaminoheptanedioate (R02735, EC 5.1.1.7). Catalysed by diaminopimelate epimerase: L2BAMS2_00448.

[Compounds on the reference map, across all species]
Pyruvate; L-Glutamate; 2-Oxoglutarate; Oxaloacetate; Glycine; L-Alanine; L-Lysine; L-Aspartate; L-Arginine; L-Glutamine; L-Serine; L-Methionine; L-Ornithine; L-Phenylalanine; Acetaldehyde; L-Cysteine; D-Alanine; Putrescine; L-Histidine; L-Proline; Phenylpyruvate; L-Threonine; D-Glutamate; D-Aspartate; 5-Aminopentanoate; 2,5-Dioxopentanoate; D-Ornithine; N-Acetyl-L-glutamate; LL-2,6-Diaminoheptanedioate; meso-2,6-Diaminoheptanedioate; UDP-N-acetylmuramoyl-L-alanyl-D-glutamate; D-Lysine; D-Serine; D-Proline; D-Arginine; D-Cysteine; D-Glutamine; D-Threonine; D-Methionine; D-Alanyl-D-alanine; 5-Amino-2-oxopentanoic acid; Hydroxyproline; 4-Methylthio-2-oxobutanoic acid; Bacitracin; Cadaverine; D-Lombricine; 5-Oxo-D-proline; D-Phenylalanine; N-Phospho-D-lombricine; 6-Amino-2-oxohexanoate; 2-Amino-4-oxopentanoic acid; cis-4-Hydroxy-D-proline; 1-Pyrroline-2-carboxylate; 5-Guanidino-2-oxopentanoate; 5-D-Glutamyl-D-glutamyl-peptide; (2R,4S)-2,4-Diaminopentanoate; O-D-Alanyl-poly(ribitol phosphate); 1-Pyrroline-4-hydroxy-2-carboxylate; D-Alanyl-alanyl-poly(glycerolphosphate); (2R,5S)-2,5-Diaminohexanoate; N-Acetyl-D-phenylalanine; 2-Amino-5-oxohexanoate; Linatine; 2-Oxo-4-hydroxy-5-aminovalerate; Pyrrole-2-carboxylate; D-Histidine; Staphylopine; (2S)-2-Amino-4-{[(1R)-1-carboxy-2-(1H-imidazol-4-yl)ethyl]amino}butanoate; N-Acetyl-D-glutamate

The pathway described above: D-Amino acid metabolism - Chlamydia trachomatis L2b/Ams2
KEGG pathway ctla00470
Class: Metabolism > Metabolism of other amino acids

[Related pathways]
  Glycolysis / Gluconeogenesis; Citrate cycle (TCA cycle); Alanine, aspartate and glutamate metabolism; Glycine, serine and threonine metabolism; Cysteine and methionine metabolism; Lysine biosynthesis; Lysine degradation; Arginine and proline metabolism; Peptidoglycan biosynthesis; Pyruvate metabolism
